# Cardiolipin Biosynthesis CL(16:1(9Z)/18:2(9Z,12Z)/18:2(9Z,12Z)/22:1(13Z)) (SMP0098930, PW099953)

Organism: Drosophila melanogaster
Category: Metabolite Pathway / Metabolic

## Description
Cardiolipin (CL) is an important component of the inner mitochondrial membrane where it constitutes about 20% of the total lipid composition. It is essential for the optimal function of numerous enzymes that are involved in mitochondrial energy metabolism (Wikipedia). Cardiolipin biosynthesis occurs mainly in the mitochondria, but there also exists an alternative synthesis route for CDP-diacylglycerol that takes place in the endoplasmic reticulum. This second route may supplement this pathway. All membrane-localized enzymes are coloured dark green in the image. First, dihydroxyacetone phosphate (or glycerone phosphate) from glycolysis is used by the cytosolic enzyme glycerol-3-phosphate dehydrogenase [NAD(+)] to synthesize sn-glycerol 3-phosphate. Second, the mitochondrial outer membrane enzyme glycerol-3-phosphate acyltransferase esterifies an acyl-group to the sn-1 position of sn-glycerol 3-phosphate to form 1-acyl-sn-glycerol 3-phosphate (lysophosphatidic acid or LPA). Third, the enzyme 1-acyl-sn-glycerol-3-phosphate acyltransferase converts LPA into phosphatidic acid (PA or 1,2-diacyl-sn-glycerol 3-phosphate) by esterifying an acyl-group to the sn-2 position of the glycerol backbone. PA is then transferred to the inner mitochondrial membrane to continue cardiolipin synthesis. Fourth, magnesium-dependent phosphatidate cytidylyltransferase catalyzes the conversion of PA into CDP-diacylglycerol. Fifth, CDP-diacylglycerol--glycerol-3-phosphate 3-phosphatidyltransferase synthesizes phosphatidylglycerophosphate (PGP). Sixth, phosphatidylglycerophosphatase and protein-tyrosine phosphatase dephosphorylates PGP to form phosphatidylglycerol (PG). Last, cardiolipin synthase catalyzes the synthesis of cardiolipin by transferring a phosphatidyl group from a second CDP-diacylglycerol to PG. It requires a divalent metal cation cofactor.

## Proteins
Phosphatidate cytidylyltransferase (CdsA-RA, B6IDT4); BcDNA.GH07066 (mino, Q9Y137); 1-acyl-sn-glycerol-3-phosphate acyltransferase (Agpat1, Q9VYJ4); Glycerol-3-phosphate dehydrogenase [NAD(+)], cytoplasmic (Gpdh, Q9VML0); CDP-diacylglycerol--glycerol-3-phosphate 3-phosphatidyltransferase (PL D, Q9VE36); Phosphatidylglycerophosphatase and protein-tyrosine phosphatase 1 (PTPMT1, Q9VCI6); Probable cardiolipin synthase (CMP-forming) (CLS, Q9VBN4)

## Metabolites
CDP-DG(16:1(9Z)/18:2(9Z,12Z)); CDP-DG(18:2(9Z,12Z)/22:1(13Z)); CL(16:1(9Z)/18:2(9Z,12Z)/18:2(9Z,12Z)/22:1(13Z)); Coenzyme A; Cytidine monophosphate; Cytidine triphosphate; Dihydroxyacetone phosphate; Glycerol 3-phosphate; Hydrogen Ion; LPA(16:1(9Z)/0:0); Linoleoyl-CoA; NAD; NADH; PA(16:1(9Z)/18:2(9Z,12Z)); PG(16:1(9Z)/18:2(9Z,12Z)); PGP(16:1(9Z)/18:2(9Z,12Z)); Palmitoleyl-CoA; Phosphate; Pyrophosphate; Water

## Steps
1. NADH + Dihydroxyacetone phosphate + Hydrogen Ion => NAD + Glycerol 3-phosphate; catalysed by Glycerol-3-phosphate dehydrogenase [NAD(+)], cytoplasmic (Gpdh)
2. Palmitoleyl-CoA + Glycerol 3-phosphate => Coenzyme A + LPA(16:1(9Z)/0:0); catalysed by BcDNA.GH07066 (mino)
3. Linoleoyl-CoA + LPA(16:1(9Z)/0:0) => Coenzyme A + PA(16:1(9Z)/18:2(9Z,12Z)); catalysed by 1-acyl-sn-glycerol-3-phosphate acyltransferase (Agpat1)
4. Transport: PA(16:1(9Z)/18:2(9Z,12Z)) [Mitochondrial Outer Membrane] => PA(16:1(9Z)/18:2(9Z,12Z)) [Mitochondrial Inner Membrane]
5. PA(16:1(9Z)/18:2(9Z,12Z)) + Cytidine triphosphate => Pyrophosphate + CDP-DG(16:1(9Z)/18:2(9Z,12Z)); catalysed by Phosphatidate cytidylyltransferase (CdsA-RA); EC 2.7.7.41
6. CDP-DG(16:1(9Z)/18:2(9Z,12Z)) + Glycerol 3-phosphate => Cytidine monophosphate + PGP(16:1(9Z)/18:2(9Z,12Z)); catalysed by CDP-diacylglycerol--glycerol-3-phosphate 3-phosphatidyltransferase (PL D); EC 2.7.8.5
7. Water + PGP(16:1(9Z)/18:2(9Z,12Z)) => PG(16:1(9Z)/18:2(9Z,12Z)) + Phosphate; catalysed by Phosphatidylglycerophosphatase and protein-tyrosine phosphatase 1 (PTPMT1)
8. PG(16:1(9Z)/18:2(9Z,12Z)) + CDP-DG(18:2(9Z,12Z)/22:1(13Z)) => CL(16:1(9Z)/18:2(9Z,12Z)/18:2(9Z,12Z)/22:1(13Z)) + Cytidine monophosphate; catalysed by Probable cardiolipin synthase (CMP-forming) (CLS)

## Linked pathways
Glycolysis via Dihydroxyacetone phosphate

## References
PMID 21676256, PMID 22409430, PMID 21985965, PMID 10731132, PMID 12537568, PMID 12537572